Nicotinate and nicotinamide metabolism in Chondromyces crocatus
Subsystem of KBase model GCF_001189295.1, a genome-scale metabolic model of Chondromyces crocatus. It holds 14 reactions and 19 genes.
The model file names no subsystems; reactions are grouped by the subsystem or pathway that their identifiers have in BiGG, VMH, KEGG or MetaCyc, so a group may be only a fragment of its pathway.

1. Nicotinamide ribonucleotide phosphohydrolase, EC 3.1.3.5
   H2O + Nicotinamide ribonucleotide -> Phosphate + N-Ribosylnicotinamide  (cytosol)
   Genes: CMC5_RS43270 and CMC5_RS16135 and CMC5_RS35820 and CMC5_RS02425

2. N-Ribosylnicotinamide:orthophosphate ribosyltransferase, EC 2.4.2.1
   Phosphate + N-Ribosylnicotinamide <-> H+ + Nicotinamide + Ribose 1-phosphate  (cytosol)
   Genes: CMC5_RS36110

3. Nicotinamide amidohydrolase, EC 3.5.1.19, 3.5.1.4
   H2O + Nicotinamide -> NH3 + Niacin  (cytosol)
   Genes: CMC5_RS24250

4. Nicotinate D-ribonucleoside:orthophosphate ribosyltransferase, EC 2.4.2.1
   Phosphate + Nicotinate D-ribonucleoside <-> H+ + Niacin + Ribose 1-phosphate  (cytosol)
   Genes: CMC5_RS36110

5. Nicotinate D-ribonucleotide:diphosphate phosphoribosyltransferase, EC 2.4.2.11
   PPi + Nicotinate ribonucleotide <-> PRPP + Niacin  (cytosol)
   Genes: CMC5_RS02520 and CMC5_RS24255

6. Nicotinate-nucleotide:pyrophosphate phosphoribosyltransferase (carboxylating), EC 2.4.2.19
   H+ + PRPP + Quinolinate -> CO2 + PPi + Nicotinate ribonucleotide  (cytosol)
   Genes: CMC5_RS29845

7. Nicotinate D-ribonucleotide phosphohydrolase, EC 3.1.3.5
   H2O + Nicotinate ribonucleotide -> Phosphate + Nicotinate D-ribonucleoside  (cytosol)
   Genes: CMC5_RS43270 and CMC5_RS35820 and CMC5_RS16135 and CMC5_RS02425

8. ATP:nicotinamide-nucleotide adenylyltransferase, EC 2.7.7.1, 2.7.7.18
   ATP + Nicotinate ribonucleotide <-> PPi + Deamido-NAD  (cytosol)
   Genes: CMC5_RS19295

9. Deamido-NAD+:L-glutamine amido-ligase (AMP-forming), EC 6.3.5.1
   H2O + ATP + L-Glutamine + Deamido-NAD -> NAD + PPi + AMP + L-Glutamate + 2 H+  (cytosol)
   Genes: CMC5_RS36745 and CMC5_RS40680

10. deamido-NAD+:ammonia ligase (AMP-forming), EC 6.3.1.5, 6.3.5.1
   ATP + NH3 + Deamido-NAD -> NAD + PPi + AMP + 2 H+  (cytosol)
   Genes: CMC5_RS36745 and CMC5_RS40680 and CMC5_RS20220

11. NADPH:NAD+ oxidoreductase (B-specific), EC 1.6.1.1, 1.6.1.2, 1.6.1.3
   NAD + NADPH <-> NADH + NADP  (cytosol)
   Genes: CMC5_RS15685 or CMC5_RS06600 or CMC5_RS06605

12. ATP:NAD+ 2'-phosphotransferase, EC 2.7.1.23
   ATP + NAD <-> NADP + ADP + H+  (cytosol)
   Genes: CMC5_RS03015

13. L-aspartate:oxygen oxidoreductase, EC 1.4.3.16
   O2 + L-Aspartate -> H2O2 + H+ + Iminoaspartate  (cytosol)
   Genes: CMC5_RS10975

14. glycerone phosphate:iminosuccinate alkyltransferase (cyclizing), EC 2.5.1.72
   Glycerone-phosphate + Iminoaspartate -> 2 H2O + Phosphate + Quinolinate  (cytosol)
   Genes: CMC5_RS05335

Genes: CMC5_RS05335, CMC5_RS43270, CMC5_RS35820, CMC5_RS16135, CMC5_RS02425, CMC5_RS36745, CMC5_RS40680, CMC5_RS29845, CMC5_RS24250, CMC5_RS19295, CMC5_RS36110, CMC5_RS15685, CMC5_RS06600, CMC5_RS06605, CMC5_RS02520, CMC5_RS24255, CMC5_RS03015, CMC5_RS10975, CMC5_RS20220